One subsystem of Path2Models BMID000000141218, a genome-scale metabolic model of Burkholderia cenocepacia (strain AU 1054): 25 reactions and 37 genes.
The model assigns no subsystems; reactions are grouped by the KEGG pathway of their KEGG reaction, so a group may be only a fragment of its pathway. Arrows are two-way because the pipeline did not curate directions.

- fumarate(2-) ⇌ maleate(2-) in the intracellular. Maleate cis-trans-isomerase (EC 5.2.1.1), encoded by Bcen_4325 or Bcen_6407. KEGG R01087.
- H(+) + H(+) + Iminoaspartate + NADPH ⇌ L-aspartate(1-) + NADP(+) in the intracellular. L-aspartate:NADP+ oxidoreductase (deaminating) (EC 1.4.1.21), encoded by Bcen_3665 or Bcen_1893. KEGG R07407.
- H(+) + H(+) + NADH(2-) + Iminoaspartate ⇌ L-aspartate(1-) + NAD(+) in the intracellular. L-aspartate:NAD+ oxidoreductase (deaminating) (EC 1.4.1.21), encoded by Bcen_3665 or Bcen_1893. KEGG R07410.
- H(+) + hydrogen peroxide + Iminoaspartate ⇌ dioxygen + L-aspartate(1-) in the intracellular. L-aspartate:oxygen oxidoreductase (EC 1.4.3.16), encoded by Bcen_1893 or Bcen_3665 or MetaCyc_GHKX_1938_MONOMER. KEGG R00481.
- 2 H(+) + NADH(2-) + dioxygen + 6-hydroxynicotinate ⇌ CO(2) + H2O + NAD(+) + pyridine-2,5-diol in the intracellular. 6-hydroxynicotinate,NADH:oxygen oxidoreductase (3-hydroxylating, decarboxylating) (EC 1.14.13.114), encoded by Bcen_4324. KEGG R08764.
- 2 H(+) + 5-phosphoribosyl diphosphate + quinolinate(2-) ⇌ diphosphate(3-) + CO(2) + nicotinate beta-D-ribonucleotide in the intracellular. Nicotinate-nucleotide:pyrophosphate phosphoribosyltransferase (carboxylating) (EC 2.4.2.19), encoded by Bcen_1894 or MetaCyc_GHKX_1939_MONOMER. KEGG R03348.
- nicotinate beta-D-ribonucleotide + H2O ⇌ beta-D-ribosylnicotinate + phosphate in the intracellular. Nicotinate D-ribonucleotide phosphohydrolase (EC 3.1.3.5), encoded by Bcen_4813 or Bcen_6256. KEGG R03346.
- H(+) + nicotinate beta-D-ribonucleotide + ATP ⇌ diphosphate(3-) + deamido-NAD(2-) in the intracellular. ATP:nicotinamide-nucleotide adenylyltransferase (EC 2.7.7.1, 2.7.7.18), encoded by Bcen_1685 or Bcen_3479 or MetaCyc_GHKX_1726_MONOMER. KEGG R03005.
- H2O + ATP + deamido-NAD(2-) + L-glutamine zwitterion ⇌ H(+) + diphosphate(3-) + AMP + NAD(+) + L-glutamate in the intracellular. Deamido-NAD+:L-glutamine amido-ligase (AMP-forming) (EC 6.3.1.5, 6.3.5.1), encoded by Bcen_1800 or Bcen_3089 or MetaCyc_GHKX_1843_MONOMER. KEGG R00257.
- H(+) + diphosphate(3-) + AMP + NAD(+) ⇌ NH4(+) + ATP + deamido-NAD(2-) in the intracellular. deamido-NAD+:ammonia ligase (AMP-forming) (EC 6.3.1.5, 6.3.5.1), encoded by Bcen_3089 or Bcen_1800 or MetaCyc_GHKX_3163_MONOMER or MetaCyc_GHKX_1843_MONOMER. KEGG R00189.
- H2O + nicotinamide ⇌ NH4(+) + nicotinate in the intracellular. Nicotinamide amidohydrolase (EC 3.5.1.19), encoded by Bcen_6174 or MetaCyc_GHKX_2898_MONOMER or MetaCyc_GHKX_6271_MONOMER. KEGG R01268.
- H(+) + nicotinate + 5-phosphoribosyl diphosphate ⇌ diphosphate(3-) + nicotinate beta-D-ribonucleotide in the intracellular. Nicotinate D-ribonucleotide:diphosphate phosphoribosyltransferase (EC 2.4.2.11), encoded by Bcen_0621 or Bcen_3480 or MetaCyc_GHKX_3555_MONOMER or MetaCyc_GHKX_639_MONOMER. KEGG R01724.
- H2O + beta-nicotinamide D-ribonucleotide ⇌ NH4(+) + nicotinate beta-D-ribonucleotide in the intracellular. Nicotinamide-D-ribonucleotide amidohydrolase (EC 3.5.1.42), encoded by MetaCyc_GHKX_150_MONOMER. KEGG R02322.
- H(+) + ATP + beta-nicotinamide D-ribonucleotide ⇌ diphosphate(3-) + NAD(+) in the intracellular. ATP:nicotinamide-nucleotide adenylyltransferase (EC 2.7.7.1, 2.7.7.18), encoded by Bcen_1685 or Bcen_3479 or MetaCyc_GHKX_3554_MONOMER. KEGG R00137.
- H(+) + NADP(+) + ADP ⇌ ATP + NAD(+) in the intracellular. ATP:NAD+ 2'-phosphotransferase (EC 2.7.1.23), encoded by Bcen_0260 or Bcen_0216 or Bcen_0217 or Bcen_0218 or MetaCyc_GHKX_6335_MONOMER or MetaCyc_GHKX_266_MONOMER. KEGG R00104.
- NADPH + NAD(+) ⇌ NADH(2-) + NADP(+) in the intracellular. NADPH:NAD+ oxidoreductase (EC 1.6.1.1, 1.6.1.2), encoded by Bcen_0216 or Bcen_0217 or Bcen_0218 or Bcen_0260 or MetaCyc_GHKX_224_MONOMER. KEGG R00112.
- H2O + NADP(+) ⇌ NAD(+) + phosphate in the intracellular. NADP+ 2'-phosphohydrolase (EC 3.1.3.-), no gene assigned. KEGG R00118.
- H2O + NAD(+) ⇌ H(+) + nicotinamide + ADP-D-ribose in the intracellular. NAD nucleosidase, mitochondrial (EC 3.2.2.5, 3.2.2.6, 3.5.1.-), no gene assigned. KEGG R00102.
- H(+) + nicotinamide + beta-D-ribose ⇌ beta-nicotinamide D-riboside + H2O in the intracellular. N-ribosylnicotinamide ribohydrolase (EC 3.2.2.1, 3.2.2.3), encoded by Bcen_3104. KEGG R01273.
- H2O + beta-nicotinamide D-ribonucleotide ⇌ beta-nicotinamide D-riboside + phosphate in the intracellular. Nicotinamide ribonucleotide phosphohydrolase (EC 3.1.3.5), encoded by Bcen_4813 or Bcen_6256. KEGG R02323.
- H(+) + beta-nicotinamide D-ribonucleotide + ADP ⇌ beta-nicotinamide D-riboside + ATP in the intracellular. ATP:N-ribosylnicotinamide 5'-phosphotransferase (EC 2.7.1.22), no gene assigned. KEGG R02324.
- H2O + beta-nicotinamide D-ribonucleotide ⇌ H(+) + nicotinamide + D-ribose 5-phosphate in the intracellular. Nicotinamide D-ribonucleotide phosphoribohydrolase (EC 3.2.2.14), no gene assigned. KEGG R01270.
- H2O + NAD(+) ⇌ 2 H(+) + AMP + beta-nicotinamide D-ribonucleotide in the intracellular. NAD+ phosphohydrolase (EC 3.6.1.22, 3.6.1.9, 6.5.1.2), no gene assigned. KEGG R00103.
- Iminoaspartate + glycerone phosphate ⇌ 2 H2O + quinolinate(2-) + phosphate in the intracellular. glycerone phosphate:iminosuccinate alkyltransferase (cyclizing) (EC 2.5.1.72), encoded by Bcen_1895 or MetaCyc_GHKX_1940_MONOMER. KEGG R04292.
- H2O + N-formylmaleamate ⇌ H(+) + formate + maleamate in the intracellular. N-formylmaleamic acid amidohydrolase (EC 3.5.1.106), encoded by Bcen_4326. KEGG R09126.

Genes: Bcen_4325, Bcen_6407, Bcen_3665, Bcen_1893, MetaCyc_GHKX_1938_MONOMER, Bcen_1895, MetaCyc_GHKX_1940_MONOMER, Bcen_1894, MetaCyc_GHKX_1939_MONOMER, Bcen_4324, Bcen_4813, Bcen_6256, Bcen_1685, Bcen_3479, MetaCyc_GHKX_1726_MONOMER, Bcen_1800, Bcen_3089, MetaCyc_GHKX_1843_MONOMER, MetaCyc_GHKX_3163_MONOMER, Bcen_0621, Bcen_3480, MetaCyc_GHKX_3555_MONOMER, MetaCyc_GHKX_639_MONOMER, Bcen_6174, MetaCyc_GHKX_2898_MONOMER, MetaCyc_GHKX_6271_MONOMER, MetaCyc_GHKX_3554_MONOMER, Bcen_3104, Bcen_0260, Bcen_0216, Bcen_0217, Bcen_0218, MetaCyc_GHKX_6335_MONOMER, MetaCyc_GHKX_266_MONOMER, MetaCyc_GHKX_224_MONOMER, Bcen_4326, MetaCyc_GHKX_150_MONOMER

Subsystem: Nicotinate and nicotinamide metabolism